Nostoc-punctiforme (paromita98/RECONSTRUCTION-OF-GENOME-SCALE-METABOLIC-MODEL): putrescine degradation IV
Organism: Nostoc punctiforme
4 reactions and 5 genes.

1. 3-aminopropanal:NAD+ oxidoreductase (rxn00653_c0), EC 1.2.1.3, 1.1.1.70
   2 H+ + NADH + beta-Alanine <=> H2O + NAD + 3-Aminopropanal  (cytosol)
   Genes: NC_010628_1_1438406_1439881 or NC_010628_1_6551287_6552795 or NC_010628_1_981508_982773
   KEGG R00904; MetaNetX MNXR95748

2. Putrescine:oxygen oxidoreductase (deaminating) (rxn00852_c0), EC 1.4.3.22
   H2O + O2 + Putrescine => H2O2 + NH3 + 4-Aminobutanal  (cytosol)
   Genes: NC_010628_1_6115569_6113656
   KEGG R01151; MetaNetX MNXR103334

3. 4-aminobutanal:NAD+ 1-oxidoreductase (rxn01851_c0), EC 1.2.1.3, 1.1.1.70
   H2O + NAD + 4-Aminobutanal => 2 H+ + NADH + GABA  (cytosol)
   Genes: NC_010628_1_1438439_1439884 or NC_010628_1_6551287_6552795 or NC_010628_1_981508_982773
   KEGG R02549; MetaNetX MNXR95191

4. 1-pyrroline dehydrogenase (rxn13788_c0), EC 1.2.1.19, 1.5.1.35
   2 H2O + NAD + 1-Pyrroline => 2 H+ + NADH + GABA  (cytosol)
   MetaNetX MNXR114986